Prokaryote_Universal (emmamglass/reconstructor): fusarin C biosynthesis
Organism: an organism or community that the file does not name
4 reactions.
The model file names no subsystems; reactions are grouped by the subsystem or pathway that their identifiers have in BiGG, VMH, KEGG or MetaCyc, so a group may be only a fragment of its pathway.

- NADPH + O2 + H+ + prefusarin -> H2O + NADP + 20-hydroxy-prefusarin in the cytosol. rxn44370_c, no gene assigned.
- NADPH + O2 + H+ + 20-hydroxy-prefusarin -> H2O + NADP + 20-hydroxy-13-14 epoxy-prefusarin in the cytosol. rxn45776_c, no gene assigned.
- NADPH + O2 + H+ + 20-hydroxy-13-14 epoxy-prefusarin -> H2O + NADP + 20-hydroxy-fusarin in the cytosol. rxn43952_c, no gene assigned.
- S-Adenosyl-L-methionine + carboxy-fusarin C <-> S-Adenosyl-homocysteine + Fusarin C in the cytosol. rxn48537_c, no gene assigned.